One subsystem of Model Exported from COBRA Toolbox (jensenlab/BacterAI), a genome-scale metabolic model of an organism or community that the file does not name: 5 reactions and 3 genes.
The model file names no subsystems; reactions are grouped by the subsystem or pathway that their identifiers have in BiGG, VMH, KEGG or MetaCyc, so a group may be only a fragment of its pathway.

1. (2S)-2-hydroxy-2-methyl-3-oxobutanoate carboxy-lyase [(3R)-3-hydroxybutan-2-one-forming], EC 4.1.1.5
   H+ + (S)-2-Acetolactate => CO2 + (R)-Acetoin  (cytosol)
   Genes: SSA_0901

2. (R,R)-Butane-2,3-diol:NAD+ oxidoreductase, EC 1.1.1.4
   NADH + H+ + (R)-Acetoin <=> NAD + (R,R)-2,3-Butanediol  (cytosol)
   Genes: SSA_0572

3. R10506
   NAD + (S)-2-Acetolactate => NADH + CO2 + Diacetyl  (cytosol)
   Genes: non-enzymatic

4. (R)-Acetoin:NAD+ oxidoreductase, EC 1.1.1.303
   NADH + H+ + Diacetyl => NAD + (R)-Acetoin  (cytosol)
   Genes: SSA_0572

5. R10506v2
   NADP + (S)-2-Acetolactate => NADPH + CO2 + Diacetyl  (cytosol)
   Genes: non-enzymatic

Genes: SSA_0901, non-enzymatic, SSA_0572

Subsystem: Butanoate metabolism